Vitamin B6 metabolism in Gardnerella vaginalis
Subsystem of 2702.171 (emmamglass/bacterialvaginosis_interactions), a genome-scale metabolic model of Gardnerella vaginalis. It holds 3 reactions and 2 genes.
The model file names no subsystems; reactions are grouped by the subsystem or pathway that their identifiers have in BiGG, VMH, KEGG or MetaCyc, so a group may be only a fragment of its pathway.
Identifiers like gva:HMPREF0424_0214 are KEGG genes, often of other species, which seem to stand in for this genome's matching genes.

- Pyridoxol + NADP <-> Pyridoxal + NADPH + H+ in the cytosol. PYRIDOXINE-4-DEHYDROGENASE-RXN (EC 1.1.1.65), encoded by gva:HMPREF0424_0214.
- ATP + Pyridoxal <-> ADP + Pyridoxal phosphate + H+ in the cytosol. ATP:pyridoxal 5'-phosphotransferase (EC 2.7.1.35), no gene assigned.
- 4-(Phosphonooxy)-threonine + H2O -> 4-Hydroxy-L-threonine + Phosphate in the cytosol. O-Phospho-4-hydroxy-L-threonine phospho-lyase (adding water) (EC 4.2.3.1), encoded by gva:HMPREF0424_1019.

Genes: gva:HMPREF0424_0214, gva:HMPREF0424_1019